One subsystem of 342451.11 (emmamglass/PATHGENN), a genome-scale metabolic model of Staphylococcus saprophyticus subsp. saprophyticus ATCC 15305 = NCTC 7292: 7 reactions and 14 genes.
The model file names no subsystems; reactions are grouped by the subsystem or pathway that their identifiers have in BiGG, VMH, KEGG or MetaCyc, so a group may be only a fragment of its pathway.
Identifiers like reh:H16_B1699 are KEGG genes, often of other species, which seem to stand in for this genome's matching genes.

1. primary_alcohol:NAD+ oxidoreductase, EC 1.1.1.1, 1.1.1.71
   1-Alcohol + NAD <=> NADH + H+ + RCHO  (cytosol)
   Genes: reh:H16_B1699 or ssp:SSP1623 or reh:H16_B0517 or sca:SCA_2372 or ene:ENT_01630

2. Aldehyde:NAD+ oxidoreductase, EC 1.2.1.3, 1.2.1.5
   H2O + NAD + RCHO <=> Fatty acid + NADH + 2 H+  (cytosol)
   Genes: ssp:SSP0762 or sld:T261_0279 or ssp:SSP0871

3. Butanoyl-CoA:oxygen 2-oxidoreductase, EC 1.3.3.6, 1.3.8.1, 1.3.99.-
   FAD + Butyryl-CoA <=> Crotonyl-CoA + FADH2  (cytosol)
   Genes: cld:CLSPO_c33020

4. Glutaryl-CoA:(acceptor) 2,3-oxidoreductase (decarboxylating), EC 1.3.99.7
   FAD + H+ + Glutaryl-CoA <=> CO2 + Crotonyl-CoA + FADH2  (cytosol)
   Genes: ssp:SSP2425

5. Probable Enoyl-Coa Hydratase/Isomerase, EC 4.2.1.-, 4.2.1.17, 4.2.1.55
   H2O + Crotonyl-CoA <=> (S)-3-Hydroxybutyryl-CoA  (cytosol)
   Genes: dex:HWD60_13890

6. Long-Chain-3-Hydroxyacyl-Coa Dehydrogenase, EC 1.1.1.211, 1.1.1.35
   (S)-3-Hydroxybutyryl-CoA + NAD <=> NADH + H+ + Acetoacetyl-CoA  (cytosol)
   Genes: ssp:SSP2424

7. Acetyl-Coa C-Acyltransferase, Putative / 3-Ketoacyl-Coa Thiolase, Putative, EC 2.3.1.9
   2 Acetyl-CoA <=> CoA + Acetoacetyl-CoA  (cytosol)
   Genes: ssp:SSP0325 or ssp:SSP2145

Genes: reh:H16_B1699, ssp:SSP1623, reh:H16_B0517, sca:SCA_2372, ene:ENT_01630, ssp:SSP0762, sld:T261_0279, ssp:SSP0871, cld:CLSPO_c33020, ssp:SSP0325, ssp:SSP2145, ssp:SSP2424, ssp:SSP2425, dex:HWD60_13890

Subsystem: Fatty Acid Degradation